One subsystem of Path2Models BMID000000141485, a genome-scale metabolic model of Rickettsia typhi str. B9991CWPP: 4 reactions and 2 genes.
The model assigns no subsystems; reactions are grouped by the KEGG pathway of their KEGG reaction, so a group may be only a fragment of its pathway. Arrows are two-way because the pipeline did not curate directions.

1. protein N6-(octanoyl)lysine:sulfur sulfurtransferase, EC 2.8.1.8
   2 5'-deoxyadenosine + 2 L-methionine zwitterion + a [lipoyl-carrier protein] N6-lipoyl-L-lysine ⇌ 2 S-adenosyl-L-methionine + Protein N6-(octanoyl)lysine + 2 a sulfur acceptor  (intracellular)
   Genes: RTB9991CWPP_03495
   KEGG R07767

2. octanoyl-[acp]:protein N6-octanoyltransferase, EC 2.3.1.181
   apoprotein + octanoyl-[acyl-carrier protein] ⇌ Protein N6-(octanoyl)lysine + holo-[acyl-carrier protein]  (intracellular)
   Genes: RTB9991CWPP_04160
   KEGG R07766

3. lipoyl-[acp]:protein N6-lipoyltransferase, EC 2.3.1.181
   holo-[acyl-carrier protein] + a [lipoyl-carrier protein] N6-lipoyl-L-lysine ⇌ Lipoyl-[acp] + apoprotein  (intracellular)
   Genes: RTB9991CWPP_04160
   KEGG R07769

4. octanoyl-[acp]:sulfur sulfurtransferase, EC 2.8.1.8
   2 5'-deoxyadenosine + 2 L-methionine zwitterion + Lipoyl-[acp] ⇌ 2 S-adenosyl-L-methionine + 2 a sulfur acceptor + octanoyl-[acyl-carrier protein]  (intracellular)
   Genes: RTB9991CWPP_03495
   KEGG R07768

Genes: RTB9991CWPP_03495, RTB9991CWPP_04160

Subsystem: Lipoic acid metabolism